A KEGG organism pathway
Organism: Tessaracoccus sp. T2.5-30 (Prokaryotes > Bacteria > Actinomycetota > Tessaracoccus) (part 6 of 7)
Projected from a reference pathway through KEGG orthologs, so not all of it need apply to this organism.

## Further reactions
  (S)-3-Methyl-2-oxopentanoic acid <=> [Dihydrolipoyllysine-residue (2-methylpropanoyl)transferase] S-(2-methylbutanoyl)dihydrolipoyllysine. (S)-3-Methyl-2-oxopentanoic acid + Enzyme N6-(lipoyl)lysine <=> [Dihydrolipoyllysine-residue (2-methylpropanoyl)transferase] S-(2-methylbutanoyl)dihydrolipoyllysine + CO2 (R04225, EC 1.2.4.4). Catalysed by 2-oxoisovalerate dehydrogenase E1 component subunit alpha: BKM78_06545; 2-oxoisovalerate dehydrogenase E1 component subunit beta: BKM78_06540; 2-oxoisovalerate dehydrogenase E1 component: BKM78_05440.
  (S)-2-Methylbutanoyl-CoA <=> [Dihydrolipoyllysine-residue (2-methylpropanoyl)transferase] S-(2-methylbutanoyl)dihydrolipoyllysine. (S)-2-Methylbutanoyl-CoA + Enzyme N6-(dihydrolipoyl)lysine <=> CoA + [Dihydrolipoyllysine-residue (2-methylpropanoyl)transferase] S-(2-methylbutanoyl)dihydrolipoyllysine (R03174, EC 2.3.1.168). Catalysed by 2-oxoisovalerate dehydrogenase E2 component (dihydrolipoyl transacylase): BKM78_06535.
  alpha-D-Glucose <=> D-Fructose (R00878, EC 5.3.1.5). Catalysed by xylose isomerase: BKM78_06865, BKM78_09110.
  D-Fructose <=> D-Fructose 6-phosphate. ATP + D-Fructose <=> ADP + D-Fructose 6-phosphate (R00760, EC 2.7.1.4). Catalysed by fructokinase: BKM78_13970.
  D-Fructose 1-phosphate <=> Glycerone phosphate. D-Fructose 1-phosphate <=> Glycerone phosphate + D-Glyceraldehyde (R02568, EC 4.1.2.13). Catalysed by fructose-bisphosphate aldolase, class I: BKM78_03065; fructose-bisphosphate aldolase, class II: BKM78_05620.
  D-Fructose 1-phosphate <=> D-Fructose 1,6-bisphosphate. ATP + D-Fructose 1-phosphate <=> ADP + D-Fructose 1,6-bisphosphate (R13203, EC 2.7.1.56). Catalysed by 1-phosphofructokinase: BKM78_06015, BKM78_08440.
  alpha-D-Glucose <=> beta-D-Glucose (R01602, EC 5.1.3.3). Catalysed by aldose 1-epimerase: BKM78_01895.
  beta-D-Glucose <=> beta-D-Glucose 6-phosphate. ATP + beta-D-Glucose <=> ADP + beta-D-Glucose 6-phosphate (R01600, EC 2.7.1.2). Catalysed by glucokinase: BKM78_09975, BKM78_13840.
  alpha-D-Glucose <=> Dextrin. Dextrin + H2O <=> D-Glucose + Dextrin (R01791, EC 3.2.1.10). Catalysed by oligo-1,6-glucosidase: BKM78_03060, BKM78_13365.
  alpha-D-Glucose 6-phosphate <=> alpha-D-Glucose. Protein N(pi)-phospho-L-histidine + D-Glucose <=> Protein histidine + alpha-D-Glucose 6-phosphate (R02738, EC 2.7.1.199). Catalysed by sugar PTS system EIIA component: BKM78_00560.
  CTP <=> CMP. CTP + H2O <=> CMP + Diphosphate (R00515, EC 3.6.1.-). Catalysed by nucleoside triphosphate pyrophosphatase: BKM78_03910.
  CMP <=> Cytidine. CMP + H2O <=> Cytidine + Orthophosphate (R00511, EC 3.1.3.5). Catalysed by 5'-nucleotidase: BKM78_06550; 5'-nucleotidase: BKM78_01000.
  Cytidine <=> Uridine. Cytidine + H2O <=> Uridine + Ammonia (R01878, EC 3.5.4.5). Catalysed by cytidine deaminase: BKM78_04000.
  CMP <=> Cytidine. ATP + Cytidine <=> ADP + CMP (R00513, EC 2.7.1.48). Catalysed by uridine kinase: BKM78_03955, BKM78_07500.
  CMP <=> Cytidine. UTP + Cytidine <=> UDP + CMP (R00516). Catalysed by uridine kinase: BKM78_03955, BKM78_07500.
  CMP <=> Cytidine. GTP + Cytidine <=> GDP + CMP (R00517, EC 2.7.1.48). Catalysed by uridine kinase: BKM78_03955, BKM78_07500.
  CMP <=> Cytidine. dATP + Cytidine <=> dADP + CMP (R01548). Catalysed by uridine kinase: BKM78_03955, BKM78_07500.
  CMP <=> Cytidine. dGTP + Cytidine <=> dGDP + CMP (R02091). Catalysed by uridine kinase: BKM78_03955, BKM78_07500.
  CMP <=> Cytidine. dCTP + Cytidine <=> dCDP + CMP (R02371). Catalysed by uridine kinase: BKM78_03955, BKM78_07500.
  CMP <=> Cytidine. dUTP + Cytidine <=> dUDP + CMP (R02372). Catalysed by uridine kinase: BKM78_03955, BKM78_07500.
  CDP <=> CMP. ATP + CMP <=> ADP + CDP (R00512, EC 2.7.4.25). Catalysed by CMP/dCMP kinase: BKM78_00800.
  dCTP <=> dUTP. dCTP + H2O <=> dUTP + Ammonia (R02325, EC 3.5.4.13). Catalysed by dCTP deaminase: BKM78_06185.
  dUDP <=> dUMP. ATP + dUMP <=> ADP + dUDP (R02098, EC 2.7.4.9). Catalysed by dTMP kinase: BKM78_10710.
  L-Serine <=> Dehydroalanine. L-Serine <=> Dehydroalanine + H2O (R00590, EC 4.3.1.17). Catalysed by L-serine dehydratase: BKM78_00650.
  L-Serine <=> 5,10-Methylenetetrahydromethanopterin. L-Serine + 5,6,7,8-Tetrahydromethanopterin <=> 5,10-Methylenetetrahydromethanopterin + Glycine + H2O (R09099, EC 2.1.2.1). Catalysed by glycine hydroxymethyltransferase: BKM78_05285.
  Chitobiose <=> N-Acetyl-D-glucosamine. Chitobiose + H2O <=> 2 N-Acetyl-D-glucosamine (R00022, EC 3.2.1.52). Catalysed by beta-N-acetylhexosaminidase: BKM78_11020.
  Uroporphyrinogen I <=> Coproporphyrinogen I. Uroporphyrinogen I <=> Coproporphyrinogen I + 4 CO2 (R04972, EC 4.1.1.37). Catalysed by uroporphyrinogen decarboxylase: BKM78_13690.
  Protoporphyrin <=> Magnesium protoporphyrin. ATP + Protoporphyrin + Magnesium cation + H2O <=> ADP + Orthophosphate + Magnesium protoporphyrin + 2 H+ (R03877, EC 6.6.1.1). Catalysed by magnesium chelatase subunit D: BKM78_01655.
  Heme <=> Heme O. Heme + H2O + trans,trans-Farnesyl diphosphate <=> Heme O + Diphosphate (R07411, EC 2.5.1.141). Catalysed by heme o synthase: BKM78_13225.
  Heme O <=> Heme A. Heme O + H2O + 2 Acceptor <=> Heme A + 2 Reduced acceptor (R07412, EC 1.17.99.9). Catalysed by heme a synthase: BKM78_13255.
  Hydroxyproline <=> L-1-Pyrroline-3-hydroxy-5-carboxylate. Hydroxyproline + NAD+ <=> L-1-Pyrroline-3-hydroxy-5-carboxylate + NADH + H+ (R03291, EC 1.5.1.2). Catalysed by pyrroline-5-carboxylate reductase: BKM78_10960.
  Hydroxyproline <=> L-1-Pyrroline-3-hydroxy-5-carboxylate. Hydroxyproline + NADP+ <=> L-1-Pyrroline-3-hydroxy-5-carboxylate + NADPH + H+ (R03293, EC 1.5.1.2). Catalysed by pyrroline-5-carboxylate reductase: BKM78_10960.
  alpha-D-Ribose 1-phosphate <=> D-Ribose 5-phosphate (R01057, EC 5.4.2.2). Catalysed by phosphoglucomutase: BKM78_01280.
  UMP <=> UTP. UTP + H2O <=> UMP + Diphosphate (R00662, EC 3.6.1.-). Catalysed by nucleoside triphosphate pyrophosphatase: BKM78_03910.
  UMP <=> Uridine. UMP + H2O <=> Uridine + Orthophosphate (R00963, EC 3.1.3.5). Catalysed by 5'-nucleotidase: BKM78_06550; 5'-nucleotidase: BKM78_01000.
  UMP <=> Uracil. UMP + Diphosphate <=> Uracil + 5-Phospho-alpha-D-ribose 1-diphosphate (R00966, EC 2.4.2.9). Catalysed by uracil phosphoribosyltransferase: BKM78_06260; pyrimidine operon attenuation protein / uracil phosphoribosyltransferase: BKM78_03465.
  UMP <=> Uridine. UTP + Uridine <=> UDP + UMP (R00967). Catalysed by uridine kinase: BKM78_03955, BKM78_07500.
  UMP <=> Uridine. GTP + Uridine <=> GDP + UMP (R00968, EC 2.7.1.48). Catalysed by uridine kinase: BKM78_03955, BKM78_07500.
  UMP <=> Uridine. ITP + Uridine <=> IDP + UMP (R00970). Catalysed by uridine kinase: BKM78_03955, BKM78_07500.
  UMP <=> Uridine. dGTP + Uridine <=> dGDP + UMP (R01880). Catalysed by uridine kinase: BKM78_03955, BKM78_07500.
  UMP <=> Uridine. dTTP + Uridine <=> dTDP + UMP (R02097). Catalysed by uridine kinase: BKM78_03955, BKM78_07500.
  UMP <=> Uridine. dCTP + Uridine <=> dCDP + UMP (R02327). Catalysed by uridine kinase: BKM78_03955, BKM78_07500.
  UMP <=> Uridine. dUTP + Uridine <=> dUDP + UMP (R02332). Catalysed by uridine kinase: BKM78_03955, BKM78_07500.
  Thiamin diphosphate <=> Thiamin triphosphate. Thiamin diphosphate + ADP <=> Thiamin triphosphate + AMP (R11319, EC 2.7.4.3). Catalysed by adenylate kinase: BKM78_12240.
  myo-Inositol <=> 2,4,6/3,5-Pentahydroxycyclohexanone. myo-Inositol + NAD+ <=> 2,4,6/3,5-Pentahydroxycyclohexanone + NADH + H+ (R01183, EC 1.1.1.18). Catalysed by myo-inositol 2-dehydrogenase / D-chiro-inositol 1-dehydrogenase: BKM78_07065, BKM78_08830, BKM78_09435, BKM78_09465.
  2,4,6/3,5-Pentahydroxycyclohexanone <=> 3D-3,5/4-Trihydroxycyclohexane-1,2-dione. 2,4,6/3,5-Pentahydroxycyclohexanone <=> 3D-3,5/4-Trihydroxycyclohexane-1,2-dione + H2O (R02782, EC 4.2.1.44). Catalysed by inosose dehydratase: BKM78_07060, BKM78_07730, BKM78_09430, BKM78_09470.
  3D-3,5/4-Trihydroxycyclohexane-1,2-dione <=> 5-Deoxy-D-glucuronate. 3D-3,5/4-Trihydroxycyclohexane-1,2-dione + H2O <=> 5-Deoxy-D-glucuronate (R08603, EC 3.7.1.22). Catalysed by 3D-(3,5/4)-trihydroxycyclohexane-1,2-dione acylhydrolase (decyclizing): BKM78_09405.
  5-Deoxy-D-glucuronate <=> 2-Deoxy-5-keto-D-gluconic acid (R08503, EC 5.3.1.30). Catalysed by 5-deoxy-glucuronate isomerase: BKM78_09400.
  1-Phosphatidyl-D-myo-inositol <=> Phosphatidyl-myo-inositol monomannoside. GDP-D-mannose + 1-Phosphatidyl-D-myo-inositol <=> GDP + Phosphatidyl-myo-inositol monomannoside (R12038, EC 2.4.1.345). Catalysed by phosphatidyl-myo-inositol alpha-mannosyltransferase: BKM78_00515.
  Menaquinone <=> Menaquinol. Menaquinone + H+ + NADH <=> Menaquinol + NAD+ (R02964, EC 1.6.5.2). Catalysed by NAD(P)H dehydrogenase (quinone): BKM78_13865.
  2-Polyprenyl-6-methoxy-1,4-benzoquinone <=> 2-Polyprenyl-3-methyl-6-methoxy-1,4-benzoquinone. 2-Polyprenyl-6-methoxy-1,4-benzoquinone + S-Adenosyl-L-methionine <=> 2-Polyprenyl-3-methyl-6-methoxy-1,4-benzoquinone + S-Adenosyl-L-homocysteine (R08774). Catalysed by demethylmenaquinone methyltransferase / 2-methoxy-6-polyprenyl-1,4-benzoquinol methylase: BKM78_11745.
  Links Ubiquinol and Ubiquinone. 2 Ubiquinol + Oxygen + 4 H+ <=> 2 Ubiquinone + 2 H2O + 4 H+ (R11325, EC 7.1.1.7). Catalysed by cytochrome bd ubiquinol oxidase subunit I: BKM78_09080; cytochrome bd ubiquinol oxidase subunit II: BKM78_09075.
  meso-2,6-Diaminoheptanedioate <=> UDP-N-acetylmuramoyl-L-alanyl-gamma-D-glutamyl-meso-2,6-diaminopimelate. ATP + UDP-N-acetylmuramoyl-L-alanyl-D-glutamate + meso-2,6-Diaminoheptanedioate <=> ADP + Orthophosphate + UDP-N-acetylmuramoyl-L-alanyl-gamma-D-glutamyl-meso-2,6-diaminopimelate (R02788, EC 6.3.2.13). Catalysed by UDP-N-acetylmuramoyl-L-alanyl-D-glutamate--2,6-diaminopimelate ligase: BKM78_12935.
  UDP-N-acetylmuramoyl-L-alanyl-gamma-D-glutamyl-meso-2,6-diaminopimelate <=> UDP-N-acetylmuramoyl-L-alanyl-D-glutamyl-6-carboxy-L-lysyl-D-alanyl-D-alanine. ATP + UDP-N-acetylmuramoyl-L-alanyl-gamma-D-glutamyl-meso-2,6-diaminopimelate + D-Alanyl-D-alanine <=> ADP + Orthophosphate + UDP-N-acetylmuramoyl-L-alanyl-D-glutamyl-6-carboxy-L-lysyl-D-alanyl-D-alanine (R04617, EC 6.3.2.10). Catalysed by UDP-N-acetylmuramoyl-tripeptide--D-alanyl-D-alanine ligase: BKM78_09645, BKM78_12940.
  UDP-N-acetylmuramoyl-L-alanyl-D-glutamyl-6-carboxy-L-lysyl-D-alanyl-D-alanine <=> Undecaprenyl-diphospho-N-acetylmuramoyl-L-alanyl-D-glutamyl-meso-2,6-diaminopimeloyl-D-alanyl-D-alanine. UDP-N-acetylmuramoyl-L-alanyl-D-glutamyl-6-carboxy-L-lysyl-D-alanyl-D-alanine + di-trans,poly-cis-Undecaprenyl phosphate <=> UMP + Undecaprenyl-diphospho-N-acetylmuramoyl-L-alanyl-D-glutamyl-meso-2,6-diaminopimeloyl-D-alanyl-D-alanine (R05630, EC 2.7.8.13). Catalysed by phospho-N-acetylmuramoyl-pentapeptide-transferase: BKM78_12945.
  Undecaprenyl-diphospho-N-acetylmuramoyl-L-alanyl-D-glutamyl-meso-2,6-diaminopimeloyl-D-alanyl-D-alanine <=> Undecaprenyl-diphospho-N-acetylmuramoyl-(N-acetylglucosamine)-L-alanyl-D-glutamyl-meso-2,6-diaminopimeloyl-D-alanyl-D-alanine. Undecaprenyl-diphospho-N-acetylmuramoyl-L-alanyl-D-glutamyl-meso-2,6-diaminopimeloyl-D-alanyl-D-alanine + UDP-N-acetyl-alpha-D-glucosamine <=> Undecaprenyl-diphospho-N-acetylmuramoyl-(N-acetylglucosamine)-L-alanyl-D-glutamyl-meso-2,6-diaminopimeloyl-D-alanyl-D-alanine + UDP (R05032, EC 2.4.1.227). Catalysed by UDP-N-acetylglucosamine--N-acetylmuramyl-(pentapeptide) pyrophosphoryl-undecaprenol N-acetylglucosamine transferase: BKM78_12960.
  Sucrose <=> D-Glucose + D-Fructose. Sucrose + H2O <=> D-Fructose + D-Glucose (R00801, EC 3.2.1.10, 3.2.1.20, 3.2.1.26). Catalysed by oligo-1,6-glucosidase: BKM78_03060, BKM78_13365; alpha-glucosidase: BKM78_08170, BKM78_11445; beta-fructofuranosidase: BKM78_03480, BKM78_14510, BKM78_14515.
  Sucrose <=> D-Glucose 1-phosphate. Sucrose + Orthophosphate <=> D-Fructose + D-Glucose 1-phosphate (R00803, EC 2.4.1.7). Catalysed by sucrose phosphorylase: BKM78_04990.
  Sucrose <=> D-Fructose. Sucrose + Amylose <=> D-Fructose + Amylose (R01823, EC 2.4.1.4). Catalysed by amylosucrase: BKM78_11660.
  UDP-glucose <=> alpha,alpha'-Trehalose 6-phosphate. UDP-glucose + alpha-D-Glucose 6-phosphate <=> UDP + alpha,alpha'-Trehalose 6-phosphate (R02737, EC 2.4.1.15). Catalysed by trehalose 6-phosphate synthase: BKM78_14685.
  alpha,alpha'-Trehalose 6-phosphate <=> alpha,alpha-Trehalose. alpha,alpha'-Trehalose 6-phosphate + H2O <=> alpha,alpha-Trehalose + Orthophosphate (R02778, EC 3.1.3.12). Catalysed by trehalose 6-phosphate phosphatase: BKM78_14690.
  Cellobiose <=> D-Glucose. Cellobiose + H2O <=> 2 D-Glucose (R00306, EC 3.2.1.21). Catalysed by beta-glucosidase: BKM78_03350, BKM78_05370, BKM78_05400, BKM78_05410, BKM78_05810, BKM78_07570, BKM78_08915; beta-glucosidase: BKM78_09240.
  Cellulose <=> Cellodextrin. Cellulose + H2O <=> Cellulose + Cellodextrin (R11307, EC 3.2.1.4). Catalysed by endoglucanase: BKM78_08455.
  Cellodextrin <=> Cellobiose. Cellodextrin + (n-2) H2O <=> (n-2) D-Glucose + Cellobiose (R02887, EC 3.2.1.21). Catalysed by beta-glucosidase: BKM78_03350, BKM78_05370, BKM78_05400, BKM78_05410, BKM78_05810, BKM78_07570, BKM78_08915; beta-glucosidase: BKM78_09240.
  Cellodextrin <=> Cellobiose (R11308, EC 3.2.1.4). Catalysed by endoglucanase: BKM78_08455.
  beta-D-Glucoside <=> D-Glucose. beta-D-Glucoside + H2O <=> D-Glucose + ROH (R03527, EC 3.2.1.21). Catalysed by beta-glucosidase: BKM78_03350, BKM78_05370, BKM78_05400, BKM78_05410, BKM78_05810, BKM78_07570, BKM78_08915; beta-glucosidase: BKM78_09240.
  L-Xylulose <=> L-Xylulose 1-phosphate. ATP + L-Xylulose <=> ADP + L-Xylulose 1-phosphate (R01902, EC 2.7.1.5). Catalysed by rhamnulokinase: BKM78_05590.
  L-Arabinose <=> L-Ribulose (R01761, EC 5.3.1.4). Catalysed by L-arabinose isomerase: BKM78_03560, BKM78_05855.
  O-Succinyl-L-homoserine <=> 2-Oxobutanoate. O-Succinyl-L-homoserine + H2O <=> 2-Oxobutanoate + Succinate + Ammonia (R00999, EC 2.5.1.48). Catalysed by cystathionine gamma-synthase: BKM78_05260.
  O-Succinyl-L-homoserine <=> L-Homocysteine. O-Succinyl-L-homoserine + Hydrogen sulfide <=> L-Homocysteine + Succinate (R01288, EC 2.5.1.48). Catalysed by cystathionine gamma-synthase: BKM78_05260.
  (Indol-3-yl)acetamide <=> Indole-3-acetate. (Indol-3-yl)acetamide + H2O <=> Indole-3-acetate + Ammonia (R03096, EC 3.5.1.4). Catalysed by amidase: BKM78_14315.
  Nicotinate D-ribonucleotide <=> Nicotinate. Nicotinate D-ribonucleotide + Diphosphate + ADP + Orthophosphate <=> Nicotinate + 5-Phospho-alpha-D-ribose 1-diphosphate + ATP + H2O + H+ (R01724, EC 6.3.4.21). Catalysed by nicotinate phosphoribosyltransferase: BKM78_03765.
  Nicotinate <=> Nicotinamide. Nicotinamide + H2O <=> Nicotinate + Ammonia (R01268, EC 3.5.1.19). Catalysed by nicotinamidase/pyrazinamidase: BKM78_04505.
  Nicotinate D-ribonucleotide <=> Deamino-NAD+. Deamino-NAD+ + H2O <=> AMP + Nicotinate D-ribonucleotide (R03004, EC 3.6.1.22). Catalysed by NAD+ diphosphatase: BKM78_00225.
  Nicotinate D-ribonucleotide <=> Nicotinate D-ribonucleoside. Nicotinate D-ribonucleotide + H2O <=> Nicotinate D-ribonucleoside + Orthophosphate (R03346, EC 3.1.3.5). Catalysed by 5'-nucleotidase: BKM78_06550; 5'-nucleotidase: BKM78_01000.
  Nicotinate D-ribonucleoside <=> Nicotinate. Nicotinate D-ribonucleoside + Orthophosphate <=> Nicotinate + alpha-D-Ribose 1-phosphate + H+ (R02295, EC 2.4.2.1). Catalysed by purine-nucleoside phosphorylase: BKM78_03940; purine-nucleoside phosphorylase: BKM78_11900.
  NAD+ <=> NADP+. ATP + NAD+ <=> ADP + NADP+ (R00104, EC 2.7.1.23). Catalysed by NAD+ kinase: BKM78_02440.
  NAD+ <=> Nicotinamide. NAD+ + Histone N6-acetyl-L-lysine + H2O <=> Nicotinamide + Histone-L-lysine + O-Acetyl-ADP-ribose + H+ (R10633, EC 2.3.1.286). Catalysed by NAD-dependent protein deacetylase/lipoamidase: BKM78_08560.
  NAD+ <=> Nicotinamide. NAD+ + Protein N6-acetyl-L-lysine + H2O <=> Nicotinamide + Protein lysine + O-Acetyl-ADP-ribose + H+ (R10634, EC 2.3.1.286). Catalysed by NAD-dependent protein deacetylase/lipoamidase: BKM78_08560.
  NAD+ <=> NADP+. NADPH + NAD+ + H+ <=> NADP+ + NADH + H+ (R13176, EC 7.1.1.1). Catalysed by proton-translocating NAD(P)+ transhydrogenase subunit alpha: BKM78_03210; proton-translocating NAD(P)+ transhydrogenase subunit beta: pntB (BKM78_03215).
  dGDP <=> dGTP. dGTP + Pyruvate <=> dGDP + Phosphoenolpyruvate (R01858, EC 2.7.1.40). Catalysed by pyruvate kinase: BKM78_13010.
  dGDP <=> dGMP. ATP + dGMP <=> ADP + dGDP (R02090, EC 2.7.4.8). Catalysed by guanylate kinase: BKM78_00855.
  dCDP <=> dCMP. ATP + dCMP <=> ADP + dCDP (R01665, EC 2.7.4.25). Catalysed by CMP/dCMP kinase: BKM78_00800.
  Links Enzyme N6-(lipoyl)lysine + 4-Methyl-2-oxopentanoate and [Dihydrolipoyllysine-residue (2-methylpropanoyl)transferase] S-(3-methylbutanoyl)dihydrolipoyllysine. 4-Methyl-2-oxopentanoate + Enzyme N6-(lipoyl)lysine <=> [Dihydrolipoyllysine-residue (2-methylpropanoyl)transferase] S-(3-methylbutanoyl)dihydrolipoyllysine + CO2 (R01702, EC 1.2.4.4). Catalysed by 2-oxoisovalerate dehydrogenase E1 component subunit alpha: BKM78_06545; 2-oxoisovalerate dehydrogenase E1 component subunit beta: BKM78_06540; 2-oxoisovalerate dehydrogenase E1 component: BKM78_05440.
  L-Alanine <=> Pyruvate. L-Alanine + NAD+ + H2O <=> Pyruvate + Ammonia + NADH + H+ (R00396, EC 1.4.1.1). Catalysed by alanine dehydrogenase: BKM78_08880.
  L-Alanine <=> D-Alanine (R00401, EC 5.1.1.1). Catalysed by alanine racemase: BKM78_06530.
  2,3-Dihydroxytoluene <=> 2-Hydroxy-6-keto-2,4-heptadienoate. 2,3-Dihydroxytoluene + Oxygen <=> 2-Hydroxy-6-keto-2,4-heptadienoate (R04089, EC 1.13.11.2). Catalysed by catechol 2,3-dioxygenase: BKM78_09100.
  4-Guanidinobutanamide <=> 4-Guanidinobutanoate. 4-Guanidinobutanamide + H2O <=> 4-Guanidinobutanoate + Ammonia (R03180, EC 3.5.1.4). Catalysed by amidase: BKM78_14315.
  Indole <=> L-Tryptophan. L-Serine + Indole <=> L-Tryptophan + H2O (R00674, EC 4.2.1.20). Catalysed by tryptophan synthase alpha chain: BKM78_01110; tryptophan synthase beta chain: BKM78_01115.
  Pyridoxal phosphate <=> Pyridoxamine phosphate. Pyridoxamine phosphate + H2O + Oxygen <=> Pyridoxal phosphate + Ammonia + Hydrogen peroxide (R00277, EC 1.4.3.5). Catalysed by pyridoxamine 5'-phosphate oxidase: BKM78_05975.
  Pyridoxamine phosphate <=> Pyridoxamine. ATP + Pyridoxamine <=> ADP + Pyridoxamine phosphate (R02493, EC 2.7.1.35). Catalysed by pyridoxine kinase: BKM78_00585.
  D-Gluconic acid <=> 6-Phospho-D-gluconate. ATP + D-Gluconic acid <=> ADP + 6-Phospho-D-gluconate (R01737, EC 2.7.1.12). Catalysed by gluconokinase: BKM78_09510.
  Thiamine <=> 5-(2-Hydroxyethyl)-4-methylthiazole + 4-Amino-5-hydroxymethyl-2-methylpyrimidine. Thiamine + H2O <=> 4-Amino-5-hydroxymethyl-2-methylpyrimidine + 5-(2-Hydroxyethyl)-4-methylthiazole + H+ (R02133, EC 3.5.99.2). Catalysed by thiaminase (transcriptional activator TenA): BKM78_06050.
  4-Amino-5-aminomethyl-2-methylpyrimidine <=> 4-Amino-5-hydroxymethyl-2-methylpyrimidine. 4-Amino-5-aminomethyl-2-methylpyrimidine + H2O <=> 4-Amino-5-hydroxymethyl-2-methylpyrimidine + Ammonia (R09993, EC 3.5.99.2). Catalysed by thiaminase (transcriptional activator TenA): BKM78_06050.
  Tryptamine <=> Indole-3-acetaldehyde. Tryptamine + H2O + Oxygen <=> Indole-3-acetaldehyde + Ammonia + Hydrogen peroxide (R02173, EC 1.4.3.4). Catalysed by monoamine oxidase: BKM78_10760.
  Thymine <=> Thymidine. Thymidine + Orthophosphate <=> Thymine + 2-Deoxy-D-ribose 1-phosphate (R01570, EC 2.4.2.4). Catalysed by thymidine phosphorylase: BKM78_10575.
  Thymidine <=> dTMP. ATP + Thymidine <=> ADP + dTMP (R01567, EC 2.7.1.21). Catalysed by thymidine kinase: BKM78_00295.
  dTTP <=> dTMP. dTTP + H2O <=> dTMP + Diphosphate (R11323, EC 3.6.1.-). Catalysed by nucleoside triphosphate pyrophosphatase: BKM78_03910.
  Thymidine <=> dTMP. dTMP + H2O <=> Thymidine + Orthophosphate (R01569, EC 3.1.3.5). Catalysed by 5'-nucleotidase: BKM78_06550; 5'-nucleotidase: BKM78_01000.
  Biotin <=> Biotinyl-5'-AMP. ATP + Biotin <=> Diphosphate + Biotinyl-5'-AMP (R01074, EC 6.3.4.15). Catalysed by BirA family transcriptional regulator, biotin operon repressor / biotin---[acetyl-CoA-carboxylase] ligase: BKM78_03895.
  Biotinyl-5'-AMP <=> Holo-[carboxylase]. Biotinyl-5'-AMP + Apo-[carboxylase] <=> AMP + Holo-[carboxylase] (R05145, EC 6.3.4.15). Catalysed by BirA family transcriptional regulator, biotin operon repressor / biotin---[acetyl-CoA-carboxylase] ligase: BKM78_03895.
  HCO3- <=> CO2. HCO3- + H+ <=> CO2 + H2O (R10092, EC 4.2.1.1). Catalysed by carbonic anhydrase: BKM78_00265, BKM78_09680.
  ADP-glucose <=> alpha-Maltose 1-phosphate. ADP-glucose + D-Glucose 1-phosphate <=> ADP + alpha-Maltose 1-phosphate (R11530, EC 2.4.1.342). Catalysed by alpha-maltose-1-phosphate synthase: BKM78_04370.
  alpha-Maltose 1-phosphate <=> Amylose. alpha-Maltose 1-phosphate + Amylose(n) <=> Orthophosphate + Amylose(n+2) (R09994, EC 2.4.99.16). Catalysed by starch synthase (maltosyl-transferring): BKM78_01240.
  Starch <=> Dextrin. Starch <=> Dextrin + Maltose (R02112, EC 3.2.1.1, 3.2.1.133). Catalysed by alpha-amylase: BKM78_09375; cyclomaltodextrinase / maltogenic alpha-amylase / neopullulanase: BKM78_01100.
  Cyclomaltodextrin <=> Maltodextrin. Cyclomaltodextrin + H2O <=> Maltodextrin (R03122, EC 3.2.1.54). Catalysed by cyclomaltodextrinase / maltogenic alpha-amylase / neopullulanase: BKM78_01100.
  Maltodextrin <=> Maltose. Maltodextrin + H2O <=> Maltose (R11262, EC 3.2.1.1, 3.2.1.133). Catalysed by alpha-amylase: BKM78_09375; cyclomaltodextrinase / maltogenic alpha-amylase / neopullulanase: BKM78_01100.
  Maltose <=> D-Glucose. Maltose + H2O <=> 2 D-Glucose (R00028, EC 3.2.1.20). Catalysed by alpha-glucosidase: BKM78_08170, BKM78_11445.
  Maltose <=> D-Glucose. Amylose + n D-Glucose <=> n Maltose (R05196, EC 2.4.1.25). Catalysed by 4-alpha-glucanotransferase: BKM78_03775.
  Maltose <=> alpha-Maltose 1-phosphate. ATP + Maltose <=> ADP + alpha-Maltose 1-phosphate (R09945, EC 2.7.1.175). Catalysed by maltokinase: BKM78_01245.
  Tetrahydrobiopterin <=> 7,8-Dihydrobiopterin. Tetrahydrobiopterin + NADP+ <=> 7,8-Dihydrobiopterin + NADPH + H+ (R11765, EC 1.5.1.3). Catalysed by dihydrofolate reductase: BKM78_03725.
  Naringenin 7-O-beta-D-glucoside <=> Naringin. Naringin + H2O <=> Naringenin 7-O-beta-D-glucoside + beta-L-Rhamnose (R13064, EC 3.2.1.40). Catalysed by alpha-L-rhamnosidase: BKM78_04780, BKM78_06745, BKM78_06795.
  Naringenin <=> Naringenin 7-O-beta-D-glucoside. Naringenin 7-O-beta-D-glucoside + H2O <=> Naringenin + beta-D-Glucose (R13081, EC 3.2.1.21). Catalysed by beta-glucosidase: BKM78_03350, BKM78_05370, BKM78_05400, BKM78_05410, BKM78_05810, BKM78_07570, BKM78_08915; beta-glucosidase: BKM78_09240.
  Tyramine <=> 4-Hydroxyphenylacetaldehyde. Tyramine + H2O + Oxygen <=> 4-Hydroxyphenylacetaldehyde + Ammonia + Hydrogen peroxide (R02382, EC 1.4.3.4). Catalysed by monoamine oxidase: BKM78_10760.
  (S)-4-Hydroxymandelonitrile <=> Dhurrin. Dhurrin + H2O <=> (S)-4-Hydroxymandelonitrile + beta-D-Glucose (R10035, EC 3.2.1.21). Catalysed by beta-glucosidase: BKM78_03350, BKM78_05370, BKM78_05400, BKM78_05410, BKM78_05810, BKM78_07570, BKM78_08915; beta-glucosidase: BKM78_09240.
  Galactosylceramide <=> GM4. Galactosylceramide + N-Acetylneuraminate <=> GM4 + H2O (R04018, EC 3.2.1.18). Catalysed by sialidase-1: BKM78_13850.
  Reduced FMN <=> FMN. Reduced FMN + NADP+ <=> FMN + NADPH + H+ (R05706, EC 1.5.1.38). Catalysed by FMN reductase: BKM78_08805.
  Reduced FMN <=> Dimethylbenzimidazole. Reduced FMN + Oxygen <=> Dimethylbenzimidazole + D-Erythrose 4-phosphate + H2O (R09083, EC 1.13.11.79). Catalysed by 5,6-dimethylbenzimidazole synthase: BKM78_01665.
  L-Ribulose 5-phosphate <=> L-Ribulose. ATP + L-Ribulose <=> ADP + L-Ribulose 5-phosphate (R02439, EC 2.7.1.16). Catalysed by ribulokinase: BKM78_14625.
  Dopamine <=> 3,4-Dihydroxyphenylacetaldehyde. Dopamine + H2O + Oxygen <=> 3,4-Dihydroxyphenylacetaldehyde + Ammonia + Hydrogen peroxide (R04300, EC 1.4.3.4). Catalysed by monoamine oxidase: BKM78_10760.
  3-Methoxytyramine <=> 3-Methoxy-4-hydroxyphenylacetaldehyde. 3-Methoxytyramine + H2O + Oxygen <=> 3-Methoxy-4-hydroxyphenylacetaldehyde + Hydrogen peroxide + Ammonia (R04890, EC 1.4.3.4). Catalysed by monoamine oxidase: BKM78_10760.
  Propanoate <=> Propanoyl phosphate. ATP + Propanoate <=> ADP + Propanoyl phosphate (R01353, EC 2.7.2.1). Catalysed by acetate kinase: BKM78_07125.
  D-Tagatose 6-phosphate <=> D-Tagatose 1,6-bisphosphate. D-Tagatose 6-phosphate + ATP <=> D-Tagatose 1,6-bisphosphate + ADP (R03236, EC 2.7.1.11). Catalysed by 6-phosphofructokinase 1: BKM78_14790; ATP-dependent phosphofructokinase / diphosphate-dependent phosphofructokinase: BKM78_10280.
  D-Tagatose 6-phosphate <=> D-Tagatose 1,6-bisphosphate. CTP + D-Tagatose 6-phosphate <=> CDP + D-Tagatose 1,6-bisphosphate (R03237, EC 2.7.1.11). Catalysed by 6-phosphofructokinase 1: BKM78_14790.
  D-Tagatose 6-phosphate <=> D-Tagatose 1,6-bisphosphate. UTP + D-Tagatose 6-phosphate <=> UDP + D-Tagatose 1,6-bisphosphate (R03238, EC 2.7.1.11). Catalysed by 6-phosphofructokinase 1: BKM78_14790.
  D-Tagatose 6-phosphate <=> D-Tagatose 1,6-bisphosphate. ITP + D-Tagatose 6-phosphate <=> IDP + D-Tagatose 1,6-bisphosphate (R03239, EC 2.7.1.11). Catalysed by 6-phosphofructokinase 1: BKM78_14790.
  Glycerone <=> Glycerone phosphate. Phosphoenolpyruvate + Glycerone <=> Pyruvate + Glycerone phosphate (R01012, EC 2.7.1.121). Catalysed by phosphoenolpyruvate---glycerone phosphotransferase subunit DhaK: BKM78_11090, BKM78_11250; phosphoenolpyruvate---glycerone phosphotransferase subunit DhaL: BKM78_11095, BKM78_11245, BKM78_11710; phosphoenolpyruvate---glycerone phosphotransferase subunit DhaM: BKM78_11240.
  L-Noradrenaline <=> 3,4-Dihydroxymandelaldehyde. L-Noradrenaline + H2O + Oxygen <=> 3,4-Dihydroxymandelaldehyde + Ammonia + Hydrogen peroxide (R02532, EC 1.4.3.4). Catalysed by monoamine oxidase: BKM78_10760.
  3,4-Dihydroxymandelaldehyde <=> L-Adrenaline. L-Adrenaline + H2O + Oxygen <=> 3,4-Dihydroxymandelaldehyde + Methylamine + Hydrogen peroxide (R02919, EC 1.4.3.4). Catalysed by monoamine oxidase: BKM78_10760.
  L-Metanephrine <=> 3-Methoxy-4-hydroxyphenylglycolaldehyde. L-Metanephrine + H2O + Oxygen <=> 3-Methoxy-4-hydroxyphenylglycolaldehyde + Hydrogen peroxide + Methylamine (R04894, EC 1.4.3.4). Catalysed by monoamine oxidase: BKM78_10760.
  L-Normetanephrine <=> 3-Methoxy-4-hydroxyphenylglycolaldehyde. L-Normetanephrine + H2O + Oxygen <=> 3-Methoxy-4-hydroxyphenylglycolaldehyde + Ammonia + Hydrogen peroxide (R04893, EC 1.4.3.4). Catalysed by monoamine oxidase: BKM78_10760.
  L-Glutamate 5-semialdehyde <=> L-Glutamate. L-Glutamate 5-semialdehyde + NAD+ + H2O <=> L-Glutamate + NADH + H+ (R00245, EC 1.2.1.88). Catalysed by RHH-type transcriptional regulator, proline utilization regulon repressor / proline dehydrogenase / delta 1-pyrroline-5-carboxylate dehydrogenase: BKM78_13595.
  D-Galactose <=> D-Tagatose (R13545, EC 5.3.1.4). Catalysed by L-arabinose isomerase: BKM78_03560, BKM78_05855.
  UDP-L-arabinose <=> UDP-L-arabinofuranose (R09009, EC 5.4.99.9). Catalysed by UDP-galactopyranose mutase: BKM78_05395.
  Arabinan <=> L-Arabinose. Arabinan + H2O <=> Arabinan + L-Arabinose (R01762, EC 3.2.1.55). Catalysed by alpha-L-arabinofuranosidase: BKM78_03540, BKM78_04450, BKM78_06950.
  Lactose <=> alpha-D-Glucose + D-Galactose. Lactose + H2O <=> alpha-D-Glucose + D-Galactose (R01678, EC 3.2.1.23). Catalysed by beta-galactosidase: BKM78_06820, BKM78_07505; evolved beta-galactosidase subunit alpha: BKM78_09170; evolved beta-galactosidase subunit beta: BKM78_09175.
  Raffinose <=> Sucrose. Raffinose + H2O <=> D-Galactose + Sucrose (R01103, EC 3.2.1.22). Catalysed by alpha-galactosidase: BKM78_04855, BKM78_09895, BKM78_09915, BKM78_14165.
  Raffinose <=> Melibiose. Raffinose + H2O <=> Melibiose + D-Fructose (R02410, EC 3.2.1.26). Catalysed by beta-fructofuranosidase: BKM78_03480, BKM78_14510, BKM78_14515.

This pathway is Metabolic pathways - Tessaracoccus sp. T2.5-30.
KEGG pathway tez01100
